# Sulfur cycle - Neobacillus cucumis
KEGG pathway ncm01320
Organism: Neobacillus cucumis (Prokaryotes > Bacteria > Bacilli > Neobacillus)
Genes are placed on KEGG's reference pathway by orthology. The organism may not use every step.
Only part of this genome's gene assignments is listed here.
Class: Pathway map

## Assimilatory sulfate reduction, sulfate => H2S (module M00176, complete in this genome)
Step 1: Sulfate => Adenylyl sulfate. ATP + Sulfate <=> Diphosphate + Adenylyl sulfate (R00529, EC 2.7.7.4). Catalysed by sulfate adenylyltransferase: sat (QNK12_02420), sat (QNK12_10685).
Step 2: Adenylyl sulfate => 3'-Phosphoadenylyl sulfate. ATP + Adenylyl sulfate <=> ADP + 3'-Phosphoadenylyl sulfate (R00509, EC 2.7.1.25). Catalysed by adenylylsulfate kinase: cysC (QNK12_02425), cysC (QNK12_10690).
Step 3: 3'-Phosphoadenylyl sulfate => Sulfite. Thioredoxin + 3'-Phosphoadenylyl sulfate <=> Thioredoxin disulfide + Sulfite + Adenosine 3',5'-bisphosphate (R02021, EC 1.8.4.8). Catalysed by phosphoadenosine phosphosulfate reductase: QNK12_02410, QNK12_10680.
Step 4: Sulfite => Hydrogen sulfide. Hydrogen sulfide + 3 NADP+ + 3 H2O <=> Sulfite + 3 NADPH + 3 H+ (R00858, EC 1.8.1.2). Catalysed by sulfite reductase (NADPH) flavoprotein alpha-component: QNK12_02395, QNK12_18255; sulfite reductase (NADPH) hemoprotein beta-component: cysI (QNK12_02400).

## Further reactions
- Hydrogen sulfide => L-Cysteine. O-Acetyl-L-serine + Hydrogen sulfide <=> L-Cysteine + Acetate (R00897, EC 2.5.1.47). Catalysed by cysteine synthase: cysK (QNK12_00400), cysK (QNK12_11105).

## Other genes on the map
- QNK12_03520: DoxX family protein [K16937; EC 1.8.5.2]
- QNK12_04615: DoxX family protein [K16937; EC 1.8.5.2]
- QNK12_06365: DoxX family membrane protein [K16937; EC 1.8.5.2]
- QNK12_09720: DoxX family protein [K16937; EC 1.8.5.2]
- QNK12_27870: DoxX family protein [K16937; EC 1.8.5.2]
- QNK12_27900: DoxX family protein [K16937; EC 1.8.5.2]

## Modules complete in this genome
- Cysteine biosynthesis, serine => cysteine (M00021)
- Assimilatory sulfate reduction, sulfate => H2S (M00176)
